One subsystem of AGORA2 Klebsiella pneumoniae NTUH K2044, a genome-scale metabolic model of Klebsiella pneumoniae NTUH K2044, version 2.01: 18 reactions and 27 genes.
Reactions are grouped by the subsystem they have in other AGORA2 strains.

reaction | equation | compartment | EC | gene rule | PMID
2-Oxo-2,5-dihydrofuran-5-acetate delta3-delat2-isomerase | Muconolactone ⇌ 5-Oxo-4,5-dihydrofuran-2-acetate | cytoplasm | 5.3.3.4 | KP1_RS13720 | -
3-oxoadipate enol-lactone hydrolase | 5-Oxo-4,5-dihydrofuran-2-acetate + Water → 3-Oxoadipate + proton | cytoplasm | 3.1.1.24 | KP1_RS13215 or KP1_RS11950 | -
4-oxalocrotonate tautomerase | 2-Hydroxymuconate ⇌ 4-Oxalocrotonate | cytoplasm | 5.3.2.6 | KP1_RS17090 or WP_004175282.1 | -
protocatechuate 3,4-dioxygenase | Protocatechuate + O2 → 3-Carboxy-cis,cis-muconate + 2 proton | cytoplasm | 1.13.11.3 | KP1_RS14095 or KP1_RS14090 | -
2-Carboxy-2,5-dihydro-5-oxofuran-2-acetate lyase (decyclizing) | 2-Carboxy-2,5-dihydro-5-oxofuran-2-acetate ⇌ 3-Carboxy-cis,cis-muconate + proton | cytoplasm | 5.5.1.2 | WP_014907660.1 or KP1_RS11945 | -
benzoate 1,2-dioxygenase | benzoate + proton + Nicotinamide adenine dinucleotide - reduced + O2 → cis-1,2-dihydroxycyclohexa-3,5-diene-1-carboxylate + Nicotinamide adenine dinucleotide | cytoplasm | 1.14.12.10 | KP1_RS13705 | -
1,2-dihydrodihydroxybenzoate dehydrogenase | cis-1,2-dihydroxycyclohexa-3,5-diene-1-carboxylate + Nicotinamide adenine dinucleotide → Catechol + Carbon dioxide + proton + Nicotinamide adenine dinucleotide - reduced | cytoplasm | 1.3.1.25 | KP1_RS13695 or WP_014907940.1 | -
catechol 1,2-dioxygenase | Catechol + O2 → cis,cis-Muconate + proton | cytoplasm | 1.13.11.1 | WP_014907526.1 or KP1_RS13715 or KP1_RS13715 or WP_014907526.1 | -
muconate cycloisomerase | cis,cis-Muconate + proton ⇌ mucolactone | cytoplasm | 5.5.1.1 | WP_004891638.1 or KP1_RS13725 | -
Benzoate 1,2-dioxygenase, NADP | benzoate + proton + Nicotinamide adenine dinucleotide phosphate - reduced + O2 → cis-1,2-dihydroxycyclohexa-3,5-diene-1-carboxylate + Nicotinamide adenine dinucleotide phosphate | cytoplasm | 1.14.12.10 | KP1_RS13705 | -
benzoate 1,2-dioxygenase | proton + Nicotinamide adenine dinucleotide - reduced + O2 + Toluate → cis-1,2-Dihydroxy-4-methylcyclohexa-3,5-diene-1-carboxylate + Nicotinamide adenine dinucleotide | cytoplasm | - | KP1_RS09410 | -
benzoylformate carboxy-lyase | Benzoylformate + proton ⇌ Benzaldehyde + Carbon dioxide | cytoplasm | - | KP1_RS10745 or KP1_RS09420 | -
benzoate 1,2-dioxygenase | proton + m-toluate + Nicotinamide adenine dinucleotide - reduced + O2 → 1,6-Dihydroxy-5-methylcyclohexa-2,4-dienecarboxylate + Nicotinamide adenine dinucleotide | cytoplasm | - | KP1_RS09410 | -
4-Carboxy-2-hydroxymuconate semialdehyde Hydrolase | 4-Carboxy-2-hydroxymuconate semialdehyde + Water ⇌ 4-Carboxy-2-oxo-4-pentenoate + Formate + proton | cytoplasm | - | KP1_RS20825 | -
4-carboxymuconolactone decarboxylase | 2-Carboxy-2,5-dihydro-5-oxofuran-2-acetate + proton → 5-Oxo-4,5-dihydrofuran-2-acetate + Carbon dioxide | cytoplasm | 4.1.1.44 | WP_004143067.1 or WP_014906953.1 or KP1_RS11955 or KP1_RS12535 or WP_002882947.1 or KP1_RS00470 or KP1_RS21455 | -
catechol:oxygen 1,2-oxidoreductase | 3-Chlorocatechol + O2 ⇌ 2-Chloro-cis,cis-muconate + 2 proton | cytoplasm | - | KP1_RS13715 or WP_014907526.1 | -
catechol:oxygen 1,2-oxidoreductase | O2 + 3,4,6-Trichlorocatechol ⇌ 2 proton + 2,3,5-Trichloro-cis,cis-muconate | cytoplasm | - | KP1_RS13715 or WP_014907526.1 | -
catechol 1,2-dioxygenase | 4-Chlorocatechol + O2 ⇌ 3-Chloro-cis,cis-muconate + 2 proton | cytoplasm | - | WP_014907526.1 or KP1_RS13715 | -

Subsystem: Benzoate degradation